One subsystem of Path2Models BMID000000142679, a genome-scale metabolic model of Desulfomonile tiedjei (strain ATCC 49306 / DSM 6799 / DCB-1): 2 reactions and 5 genes.
The model assigns no subsystems; reactions are grouped by the KEGG pathway of their KEGG reaction, so a group may be only a fragment of its pathway. Arrows are two-way because the pipeline did not curate directions.

1. R05509, EC 2.8.3.12
   acetate + acryloyl-CoA(4-) ⇌ acrylate + acetyl-CoA(4-)  (intracellular)
   Genes: Desti_0805 or Desti_0806 or Desti_0825 or Desti_0826
   KEGG R05509

2. Acrylonitrile aminohydrolase, EC 3.5.5.1, 3.5.5.5, 3.5.5.7
   H(+) + 2 H2O + acrylonitrile ⇌ H(+) + acrylate + NH4(+)  (intracellular)
   Genes: Desti_5441
   KEGG R05358

Genes: Desti_0805, Desti_0806, Desti_0825, Desti_0826, Desti_5441

Subsystem: Styrene degradation